Exchange and demand reactions in an organism or community that the file does not name
Subsystem of E. coli iJR904 (bioasp/meneco-pp), a genome-scale metabolic model of an organism or community that the file does not name. It holds 142 reactions.

Boundary reactions, cytosol, leaves the system: P-Cresol; Aminoacetaldehyde; Oxamate.

Boundary reactions, extraorganism, both ways: (R)-Propane-1,2-diol; (S)-Propane-1,2-diol; 1,4-alpha-D-glucan; 2',3'-Cyclic AMP; 2',3'-Cyclic CMP; 2',3'-Cyclic GMP; 2',3'-Cyclic UMP; Meso-2,6-Diaminoheptanedioate; 3,4-Dihydroxyphenylacetaldehyde; 3 AMP C10H12N5O7P; 3 CMP C9H12N3O8P; Guanosine 3 phosphate C10H12N5O8P; 3-hydroxycinnamic acid; 3-Hydroxypropanoate; 3-(3-hydroxy-phenyl)propionate; 3 UMP C9H11N2O9P; 5-Dehydro-D-gluconate; 5-Methylthio-D-ribose; L-alanine-D-glutamate; L-alanine-D-glutamate-meso-2,6-diaminoheptanedioate; L-alanine-D-glutamate-meso-2,6-diaminoheptanedioate-D-alanine; L-alanine-L-glutamate; N-Acetyl-D-galactosamine 1-phosphate; N-Acetyl-D-glucosamine 1-phosphate; N-Acetylmuramate; 4-Amino-4-deoxy-L-arabinose modified core oligosaccharide lipid A; O-Acetyl-L-serine; Agmatine; ala-D; all-D; N-Acetyl-D-glucosamine(anhydrous)N-Acetylmuramic acid; arab-L; arg-L; ascb-L; asn-L; asp-L; Chloramphenicol; Coprogen; Hydrogen cyanide; cys-D; dad-2; DAMP C10H12N5O6P; Decanoate (n-C10:0); DCMP C9H12N3O7P; DGMP C10H12N5O7P; Dihydroxyacetone; DIMP C10H12N4O7P; DUMP C9H11N2O8P; (enterobacterial common antigen)x4 core oligosaccharide lipid A; Phosphoethanolamine KDO(2)-lipid (A); Enterochelin; Fe(III)dicitrate; Ferric 2,3-dihydroxybenzoylserine; fe3hox-un; fecrm-un; Generic ferrioxamine-Fe-III; feoxam-un; Fructoselysine; Fusidic acid; D-Glucose 1-phosphate; Sn-Glycero-3-phosphocholine; Sn-Glycero-3-phosphoethanolamine; Glycerophosphoglycerol; Sn-Glycero-3-phospho-1-inositol; Glycerophosphoserine; Alpha-D-Galactose 1-phosphate; galct-D; galctn-D; galctn-L; D-Glucosamine 6-phosphate; GDP C10H12N5O11P2; D-Glucuronate 1-phosphate; gln-L; glu-L; D-Glyceraldehyde; (R)-Glycerate; Glycerol 2-phosphate; GMP C10H12N5O8P; Hepta-acylated core oligosaccharide lipid A (E. coli); Hepta-acylated KDO(2)-lipid (A); Hexadecenoate (n-C16:1); his-L; hom-L; Hexanoate (n-C6:0); idon-L; ile-L; IMP C10H11N4O8P; KDO(2)-lipid IV(A); lac-D; lac-L; leu-L; KDO(2)-lipid (A); Lipoate; lys-L; lyx-L; Maltotetraose; 2(alpha-D-Mannosyl)-D-glycerate; met-D; met-L; metsox-R-L; metsox-S-L; Minocycline; Myo-Inositol hexakisphosphate; S-Methyl-L-methionine; Novobiocin; Superoxide anion; Octanoate (n-C8:0); Phenylacetaldehyde; phe-L; (R)-Pantothenate; pro-L; L-Prolinylglycine; Psicoselysine; pser-L; Quinate; Alpha-D-Ribose 5-phosphate; Rifampin; sbt-D; ser-D; Selenite; Sulfur dioxide; tartr-D; tartr-L; Thiocyanate; thr-L; trp-L; Tetradecenoate (n-C14:1); Tetracycline; Tungstate; tyr-L; Phosphotyrosine; UDP-N-acetyl-D-glucosamine; UDPglucose; UDPgalactose; UDP-D-glucuronate; UMP C9H11N2O9P; val-L; Xanthosine 5'-phosphate; xylu-L.